EMBL GEMs Bacteroides pyogenes JCM 10003: Starch metabolism
Organism: Bacteroides pyogenes JCM 10003
3 reactions and 2 genes.
The model file names no subsystems; reactions are grouped by the subsystem or pathway that their identifiers have in BiGG, VMH, KEGG or MetaCyc, so a group may be only a fragment of its pathway.

1. Starch hydrolysis by alpha-1,4-amylase and alpha-1,6 pullulanase
   499 H2O + Starch n=1200 repeat units (300 repeat units amylose, 900 repeat units amylopectin, corresponds to potatoe starch) -> 100 D-Glucose + 100 Maltose + 300 Maltotriose  (extracellular space)
   Genes: WP_034543195.1 and WP_034543651.1

2. Amylose hydrolysis by alpha-1,4-amylase
   199 H2O + Amylose (n=300 repeat units, alpha-1,4-glc) -> 100 D-Glucose + 100 Maltose  (extracellular space)
   Genes: WP_034543651.1

3. Pullulane hydrolysis by alpha-1,6 pullulanase and ?
   399 H2O + Pullulan (n=1200 repeat units, alpha-1,4 and alph-1,6 bounds) -> 400 Maltotriose  (extracellular space)
   Genes: WP_034543195.1